Cardiolipin Biosynthesis CL(18:0/18:1(11Z)/18:1(9Z)/16:0) (SMP0093590, PW094611)

Organism: Rattus norvegicus
Category: Metabolic

Steps
1. NADH + Dihydroxyacetone phosphate + Hydrogen Ion => NAD + Glycerol 3-phosphate; catalysed by Glycerol-3-phosphate dehydrogenase [NAD(+)], cytoplasmic (Gpd1l)
2. Stearoyl-CoA + Glycerol 3-phosphate => Coenzyme A + LPA(18:0/0:0); catalysed by Glycerol-3-phosphate acyltransferase 2, mitochondrial (Gpat2)
3. LPA(18:0/0:0) + cis-Vaccenoyl-CoA => Coenzyme A + PA(18:0/18:1(11Z)); catalysed by 1-acylglycerol-3-phosphate O-acyltransferase 1
4. Transport: PA(18:0/18:1(11Z)) [Mitochondrial Outer Membrane] => PA(18:0/18:1(11Z)) [Mitochondrial Inner Membrane]
5. Cytidine triphosphate + PA(18:0/18:1(11Z)) => CDP-DG(18:0/18:1(11Z)) + Pyrophosphate; catalysed by Phosphatidate cytidylyltransferase (Cds2); EC 2.7.7.41
6. CDP-DG(18:0/18:1(11Z)) + Glycerol 3-phosphate => Cytidine monophosphate + PGP(18:0/18:1(11Z)); catalysed by CDP-diacylglycerol--glycerol-3-phosphate 3-phosphatidyltransferase (Pgs1); EC 2.7.8.5
7. Water + PGP(18:0/18:1(11Z)) => PG(18:0/18:1(11Z)) + Phosphate; catalysed by Phosphatidylglycerophosphatase and protein-tyrosine phosphatase 1 (Ptpmt1)
8. CDP-DG(18:1(9Z)/16:0) + PG(18:0/18:1(11Z)) => Cytidine monophosphate + CL(18:0/18:1(11Z)/18:1(9Z)/16:0); catalysed by Cardiolipin synthase (CMP-forming) (Crls1)

Linked pathways
Glycolysis via Dihydroxyacetone phosphate

Proteins
Phosphatidate cytidylyltransferase (Cds2, G3V8W2); Phosphatidylglycerophosphatase and protein-tyrosine phosphatase 1 (Ptpmt1, G3V7B6); CDP-diacylglycerol--glycerol-3-phosphate 3-phosphatidyltransferase (Pgs1, D4A5W8); Cardiolipin synthase (CMP-forming) (Crls1, Q5U2V5); Glycerol-3-phosphate dehydrogenase [NAD(+)] (Gpd1l, D3ZAP9); Glycerol-3-phosphate acyltransferase 2, mitochondrial (Gpat2, D3ZI76); 1-acylglycerol-3-phosphate O-acyltransferase 1

Metabolites
CDP-DG(18:0/18:1(11Z)); CDP-DG(18:1(9Z)/16:0); CL(18:0/18:1(11Z)/18:1(9Z)/16:0); Coenzyme A; Cytidine monophosphate; Cytidine triphosphate; Dihydroxyacetone phosphate; Glycerol 3-phosphate; Hydrogen Ion; LPA(18:0/0:0); NAD; NADH; PA(18:0/18:1(11Z)); PG(18:0/18:1(11Z)); PGP(18:0/18:1(11Z)); Phosphate; Pyrophosphate; Stearoyl-CoA; Water; cis-Vaccenoyl-CoA

Summary
Cardiolipin (CL) is an important component of the inner mitochondrial membrane where it constitutes about 20% of the total lipid composition. It is essential for the optimal function of numerous enzymes that are involved in mitochondrial energy metabolism (Wikipedia). Cardiolipin biosynthesis occurs mainly in the mitochondria, but there also exists an alternative synthesis route for CDP-diacylglycerol that takes place in the endoplasmic reticulum. This second route may supplement this pathway. All membrane-localized enzymes are coloured dark green in the image. First, dihydroxyacetone phosphate (or glycerone phosphate) from glycolysis is used by the cytosolic enzyme glycerol-3-phosphate dehydrogenase [NAD(+)] to synthesize sn-glycerol 3-phosphate. Second, the mitochondrial outer membrane enzyme glycerol-3-phosphate acyltransferase esterifies an acyl-group to the sn-1 position of sn-glycerol 3-phosphate to form 1-acyl-sn-glycerol 3-phosphate (lysophosphatidic acid or LPA). Third, the enzyme 1-acyl-sn-glycerol-3-phosphate acyltransferase converts LPA into phosphatidic acid (PA or 1,2-diacyl-sn-glycerol 3-phosphate) by esterifying an acyl-group to the sn-2 position of the glycerol backbone. PA is then transferred to the inner mitochondrial membrane to continue cardiolipin synthesis. Fourth, magnesium-dependent phosphatidate cytidylyltransferase catalyzes the conversion of PA into CDP-diacylglycerol. Fifth, CDP-diacylglycerol--glycerol-3-phosphate 3-phosphatidyltransferase synthesizes phosphatidylglycerophosphate (PGP). Sixth, phosphatidylglycerophosphatase and protein-tyrosine phosphatase dephosphorylates PGP to form phosphatidylglycerol (PG). Last, cardiolipin synthase catalyzes the synthesis of cardiolipin by transferring a phosphatidyl group from a second CDP-diacylglycerol to PG. It requires a divalent metal cation cofactor.